beta-Alanine metabolism in Klebsiella pneumoniae subsp. pneumoniae (strain ATCC 700721 / MGH 78578)
Subsystem of Path2Models BMID000000140525, a genome-scale metabolic model of Klebsiella pneumoniae subsp. pneumoniae (strain ATCC 700721 / MGH 78578). It holds 11 reactions and 13 genes.
The model assigns no subsystems; reactions are grouped by the KEGG pathway of their KEGG reaction, so a group may be only a fragment of its pathway. Arrows are two-way because the pipeline did not curate directions.

reaction | equation | compartment | EC | gene rule | PMID
MNXR337_i: 4-aminobutanal:NAD+ 1-oxidoreductase | H2O + 4-ammoniobutanal + NAD(+) <=> 2 H(+) + NADH(2-) + 4-aminobutanoate | intracellular | 1.2.1.-, 1.2.1.19, 1.2.1.3 | KPN_01924 or KPN_02991 | -
MNXR3607_i: 3-Oxopropanoate:NAD+ oxidoreductase (decarboxylating, CoA-acetylating) | CoA + 3-oxopropanoate + NAD(+) <=> NADH(2-) + CO(2) + acetyl-CoA(4-) | intracellular | 1.2.1.-, 1.2.1.18, 1.2.1.27 | KPN_04670 | -
MNXR5704_i: 3-Oxopropanoate:NADP+ oxidoreductase (decarboxylating, CoA-acetylating) | CO(2) + acetyl-CoA(4-) + NADPH <=> CoA + 3-oxopropanoate + NADP(+) | intracellular | 1.2.1.-, 1.2.1.18 | KPN_04670 | -
MNXR32735_i: beta-alanine:2-oxoglutarate aminotransferase | 3-oxopropanoate + L-glutamate <=> beta-alanine zwitterion + 2-oxoglutarate | intracellular | 2.6.1.19, 2.6.1.55 | KPN_00577 or KPN_00255 or KPN_03825 | -
MNXR4088_i: (R)-Pantoate:beta-alanine ligase (AMP-forming) | H(+) + diphosphate(3-) + AMP + (R)-pantothenate <=> beta-alanine zwitterion + ATP + (R)-pantoate | intracellular | 6.3.2.1 | KPN_00140 | -
MNXR855_i: L-aspartate 1-carboxy-lyase (beta-alanine-forming) | H(+) + L-aspartate(1-) <=> CO(2) + beta-alanine zwitterion | intracellular | 4.1.1.11, 4.1.1.15 | KPN_00139 | -
MNXR938_i: 3-aminopropanal:NAD+ oxidoreductase | H2O + 3-ammoniopropanal + NAD(+) <=> 2 H(+) + NADH(2-) + beta-alanine zwitterion | intracellular | 1.2.1.-, 1.2.1.19, 1.2.1.3, 1.2.1.5, 1.2.1.8 | KPN_02991 | -
MNXR738_i: L-Alanine:3-oxopropanoate aminotransferase | 3-oxopropanoate + L-alanine zwitterion <=> beta-alanine zwitterion + pyruvate | intracellular | 2.6.1.18 | KPN_00255 or KPN_00577 or KPN_03825 | -
MNXR4895_i: S-adenosylmethioninamine:spermidine 3-aminopropyltransferase | H(+) + 5'-S-methyl-5'-thioadenosine + spermine(4+) <=> spermidine(3+) + S-adenosylmethioninaminium | intracellular | 2.5.1.16, 2.5.1.22 | KPN_00127 | -
MNXR4458_i: 3-Hydroxypropionyl-CoA hydro-lyase | H2O + acryloyl-CoA(4-) <=> 3-hydroxypropanoyl-CoA(4-) | intracellular | 4.2.1.116, 4.2.1.17 | KPN_01474 or KPN_02723 or KPN_04340 | -
MNXR17_i: primary-amine oxidase | H2O + propane-1,3-diamine + dioxygen <=> NH4(+) + hydrogen peroxide + 3-ammoniopropanal | intracellular | 1.4.3.21, 1.4.3.22, 1.4.3.6 | KPN_01467 | -

Genes: KPN_01924, KPN_02991, KPN_00127, KPN_01474, KPN_02723, KPN_04340, KPN_04670, KPN_00577, KPN_00255, KPN_03825, KPN_00140, KPN_00139, KPN_01467